Glutathione metabolism in Streptococcus mitis SK321
Subsystem of AGORA2 Streptococcus mitis SK321, a genome-scale metabolic model of Streptococcus mitis SK321, version 2.01. It holds 5 reactions and 5 genes.

- L-cysteinylglycine + H2O → L-cysteine + Glycine in the cytosol. Alanyl Aminopeptidase (Cys-Gly) (EC 3.4.11.1, 3.4.11.2, 3.4.11.23, 3.4.13.-, 3.4.13.18), encoded by (SMSK321_RS05255 or WP_000631537.1) or SMSK321_RS0102740.
- L-cysteinylglycine + L-glutamate → Reduced glutathione + H2O in the cytosol. Gamma-glutamyltransferase (EC 2.3.2.2), no gene assigned.
- 15(S)-HPETE(1-) + 2 Reduced glutathione ⇌ Oxidized glutathione + H2O + (15S)-15-Hydroxy-5,8,11-cis-13-trans-eicosatetraenoate in the cytosol. Glutathione: 15-HPETE oxidoreductase, encoded by WP_000203039.1.
- 2 Reduced glutathione + NADP+ ⇌ Oxidized glutathione + H+ + NADPH in the cytosol. glutathione disulfide reductase (EC 1.8.1.7), encoded by SMSK321_RS04445.
- 2 Reduced glutathione + Hydrogen peroxide → Oxidized glutathione + 2 H2O in the cytosol. Glutathione Peroxidase (EC 1.11.1.9), encoded by WP_000203039.1 or WP_000203039.1.